Exchange and demand reactions in Pseudomonas stutzeri 28a24
Subsystem of EMBL GEMs Pseudomonas stutzeri 28a24, a genome-scale metabolic model of Pseudomonas stutzeri 28a24. It holds 211 reactions.

Boundary reactions, extracellular space, both ways: D-Glucose; H2O; 1,4-alpha-D-glucan; H+; 2-Phosphoglycolate; 3,4-Dihydroxybenzoate; 3,4-Dihydroxyphenylacetaldehyde; L-Leucine; 3-Hydroxypropanoate; L-alanine-D-glutamate-meso-2,6-diaminoheptanedioate; 4-Hydroxybenzoate; L-Alanine; 4-Hydroxy-L-threonine; Chloride; L-alanine-D-glutamate-meso-2,6-diaminoheptanedioate-D-alanine; Dextrin; L-Arabinose; 4-Aminobutanoate; Acetoacetate; Acetaldehyde; Acetate; Choline; Cis-Aconitate; Phosphate; O-Acetyl-L-serine; Adenosine; Inosine; Ammonium; Adenine; Agmatine; L-Malate; D-Alanyl-D-alanine; L-Asparagine; L-Cysteine; D-Alanine; L-Glutamine; Glycine; L-Serine; L-Threonine; L-Arginine; Allantoin; Cys-Gly; Maltose; Maltotriose; N-Acetyl-D-glucosamine(anhydrous)N-Acetylmuramic acid; D Arabinose; Fe3+; L-Lysine; Ornithine; L-Aspartate; L-Phenylalanine; Arsenite; Arsenate; Potassium; L-Proline; Methanol; Butanesulfonate; Butyrate (n-C4:0); Benzoate; Calcium; 1,5-Diaminopentane; Choline sulfate; N,N'-diacetylchitobiose; Citrate; Magnesium; Mn2+; Co2+; Zinc; Succinate; Formate; Cold adapted KDO(2)-lipid (A); Oxalate; CO2; Core oligosaccharide lipid A; Cytosine; Cu2+; Cu+; Hydrogen cyanide; Cyanate; O2; D-Cysteine; L-Glutamate; Cytidine; Decanoate (n-C10:0); Dodecanoate (n-C12:0); 2-Dehydro-3-deoxy-D-gluconate; D-Lactate; Dimethyl sulfide; Dimethyl sulfoxide; Dopamine; D-Serine; D-Galacturonate; Hexadecanoate (n-C16:0); Hexadecenoate (n-C16:1); Octadecanoate (n-C18:0); Octadecenoate (n-C18:1); Tetradecanoate (n-C14:0); Ethanolamine; Ethanol; H2; Formaldehyde; Fe2+; Enterochelin; Fe-enterobactin; Formamide; D-Fructose; D-Fructuronate; Fumarate; Sn-Glycero-3-phosphocholine; Sn-Glycero-3-phosphoethanolamine; Glycerophosphoglycerol; Sn-Glycero-3-phospho-1-inositol; Glycerophosphoserine; D-Galactose; Beta D-Galactose; D-Galactonate; D Galactarate; D-Galactarate; Reduced glutathione; D-Gluconate; D-Glucarate; D-Glucuronate; Glycerol 3-phosphate; D-Glyceraldehyde; Glycine betaine; Glycerol 2-phosphate; Glycolate; Glycerol; Hydrogen peroxide; Guanine; Hydrogen sulfide; 3-hydroxycinnamic acid; L-Histidine; L-Homoserine; 4-Hydroxyphenylacetate; 3-(3-hydroxy-phenyl)propionate; Hypoxanthine; Hexanoate (n-C6:0); Taurine; Isobutyrate; Isocitrate; L-Isoleucine; Indole; Myo-Inositol; Lactose; L-Lactate; D-Malate; Maltohexaose; Maltopentaose; Maltotetraose.

Boundary reactions, extracellular space, both ways: Melibiose; L-Methionine; Molybdate; Methanesulfonate; Nitrous oxide; Nicotinate; NMN; Nitrite; N Ribosylnicotinamide C11H15N2O5; Nitrate; Nitric oxide; Uridine; Oxaloacetate; Octanoate (n-C8:0); Orotate; Phenylacetaldehyde; Phenylacetic acid; Propionate (n-C3:0); 1-Propanol; Phenylpropanoate; L-Prolinylglycine; Putrescine; Pyruvate; Quinate; Sulfate; Urate; L-Tyrosine; L-Valine; Spermidine; Thiocyanate; Urea; D-Ribose; Salmochelin-S4-Fe-III; Salmochelin-S4; D-Sorbitol; Sulfite; Sulfur; Sucrose; D-tartrate; Tetrathionate; Thymidine; Trimethylamine; Trimethylamine N-oxide; Toluene; Trehalose; Thiosulfate; Tetradecenoate (n-C14:1); Uracil; Vanillin; Vanillate; Xanthine; Xanthosine; D-Xylose.

Boundary reactions, cytosol, leaves the system: 2-Octaprenyl-6-hydroxyphenol; P-Cresol; 4-Hydroxy-benzyl alcohol; 5'-deoxyribose; Bis-molybdopterin guanine dinucleotide; Heme O; Lipoate (protein bound); Siroheme.